One subsystem of Lactobacillus curvatus strain FBA2 (Tjmoutinho/Lactobacillus), a genome-scale metabolic model of Latilactobacillus curvatus: 3 reactions and 4 genes.
The model file names no subsystems; reactions are grouped by the subsystem or pathway that their identifiers have in BiGG, VMH, KEGG or MetaCyc, so a group may be only a fragment of its pathway.

- D-Mucic acid => H2O + 5-Dehydro-4-deoxy-D-glucarate in the cytosol. galactarate hydro-lyase (5-dehydro-4-deoxy-D-glucarate-forming) (EC 4.2.1.42), encoded by 28038_._19_._peg_._1635 or 28038_._19_._peg_._1701.
- H2O + L-Ascorbate 6-phosphate => 3-keto-L-gulonate-6-phosphate in the cytosol. L-ascorbate 6-phosphate lactonase (EC 3.1.1.-), encoded by 28038_._19_._peg_._219.
- Phosphate + H+ + GDP-L-galactose <=> GDP + L-Galactose 1-phosphate in the cytosol. rxn07493 (EC 2.7.7.-, 2.7.7.69), encoded by 28038_._19_._peg_._940.

Subsystem: Ascorbate and aldarate metabolism